KBase model GCF_000317675.1: Thiamine metabolism
Organism: Cyanobacterium aponinum PCC 10605
4 reactions and 3 genes.
The model file names no subsystems; reactions are grouped by the subsystem or pathway that their identifiers have in BiGG, VMH, KEGG or MetaCyc, so a group may be only a fragment of its pathway.

reaction | equation | compartment | EC | gene rule | PMID
rxn03909_c0: 1-Deoxy-D-xylulose-5-phosphate pyruvate-lyase (carboxylating) | Pyruvate + H+ + Glyceraldehyde3-phosphate -> CO2 + 1-deoxy-D-xylulose5-phosphate | cytosol | 2.2.1.7 | CYAN10605_RS00370 | -
rxn03108_c0: ATP:4-amino-2-methyl-5-phosphomethylpyrimidine phosphotransferase | ATP + H+ + 4-Amino-5-phosphomethyl-2-methylpyrimidine -> ADP + 4-Amino-2-methyl-5-diphosphomethylpyrimidine | cytosol | 2.7.4.7 | - | -
rxn02305_c0: 2-methyl-4-amino-5-hydroxymethylpyrimidine-diphosphate:4-methyl-5-(2-phosphoethyl)-thiazole 2-methyl-4-aminopyridine-5-methenyltransferase | 4-Methyl-5--2-phosphoethyl-thiazole + 4-Amino-2-methyl-5-diphosphomethylpyrimidine <-> PPi + Thiamine phosphate | cytosol | 2.5.1.3 | CYAN10605_RS10270 | -
rxn00438_c0: ATP:thiamin-phosphate phosphotransferase | ATP + H+ + Thiamine phosphate <-> ADP + TPP | cytosol | 2.7.4.16 | CYAN10605_RS03110 | -